C5-Branched dibasic acid metabolism in Pseudonocardia dioxanivorans (strain ATCC 55486 / DSM 44775 / JCM 13855 / CB1190)
Subsystem of Path2Models BMID000000141420, a genome-scale metabolic model of Pseudonocardia dioxanivorans (strain ATCC 55486 / DSM 44775 / JCM 13855 / CB1190). It holds 6 reactions and 21 genes.
The model assigns no subsystems; reactions are grouped by the KEGG pathway of their KEGG reaction, so a group may be only a fragment of its pathway. Arrows are two-way because the pipeline did not curate directions.

reaction | equation | compartment | EC | gene rule | PMID
R03898 | H2O + citraconate(2-) ⇌ D-erythro-3-methylmalate(2-) | intracellular | 4.2.1.35 | Psed_1832 or Psed_1833 | -
(2R,3S)-3-methylmalate:NAD+ oxidoreductase | NADH(2-) + CO(2) + 2-oxobutanoate ⇌ D-erythro-3-methylmalate(2-) + NAD(+) | intracellular | 1.1.1.85, 1.1.1.n5 | Psed_0688 or Psed_1826 or Psed_4150 | -
(R)-2-Methylmalate hydro-lyase | H2O + citraconate(2-) ⇌ D-citramalate(2-) | intracellular | 4.2.1.35 | Psed_1832 or Psed_1833 | -
pyruvate:pyruvate acetaldehydetransferase (decarboxylating) | H(+) + 2 pyruvate ⇌ CO(2) + 2-acetyllactate | intracellular | 2.2.1.6, 4.1.3.18 | Psed_1449 or Psed_1820 or Psed_1821 or Psed_3157 or Psed_3705 or Psed_3925 or MetaCyc_GHMF_1847_MONOMER or MetaCyc_GHMF_1473_MONOMER or MetaCyc_GHMF_1846_MONOMER or MetaCyc_GHMF_2462_MONOMER or MetaCyc_GHMF_3740_MONOMER or MetaCyc_GHMF_3965_MONOMER or MetaCyc_GHMF_4532_MONOMER | -
4-hydroxy-4-methyl-2-oxoglutarate pyruvate-lyase (pyruvate-forming) | 2 pyruvate ⇌ 4-hydroxy-4-methyl-2-oxoglutarate(2-) | intracellular | 4.1.3.17 | Psed_3699 | -
Itaconate:CoA ligase (ADP-forming) | CoA + itaconate(2-) + ATP ⇌ itaconyl-CoA(5-) + ADP + phosphate | intracellular | 6.2.1.5 | Psed_5331 or Psed_5332 | -